Path2Models BMID000000142361: Dioxin degradation
Organism: Helicobacter pylori 2017
1 reaction and 1 gene.
The model assigns no subsystems; reactions are grouped by the KEGG pathway of their KEGG reaction, so a group may be only a fragment of its pathway. Arrows are two-way because the pipeline did not curate directions.

1. R03966 (MNXR59574_i), EC 5.3.2.-, 5.3.2.6
   (3E)-2-oxohex-3-enedioate ⇌ (3E)-2-oxohex-3-enedioate  (intracellular)
   Genes: hp2017_0907
   KEGG R03966